Glycerolipid metabolism in Escherichia coli (strain ATCC 9637 / CCM 2024 / DSM 1116 / NCIMB 8666 / NRRL B-766 / W)
Subsystem of Path2Models BMID000000142511, a genome-scale metabolic model of Escherichia coli (strain ATCC 9637 / CCM 2024 / DSM 1116 / NCIMB 8666 / NRRL B-766 / W). It holds 12 reactions and 18 genes.
The model assigns no subsystems; reactions are grouped by the KEGG pathway of their KEGG reaction, so a group may be only a fragment of its pathway. Arrows are two-way because the pipeline did not curate directions.

1. ATP:(R)-glycerate 3-phosphotransferase (MNXR2756_i), EC 2.7.1.31
   H(+) + 3-phospho-D-glycerate + ADP <=> D-glycerate + ATP  (intracellular)
   Genes: WFL_02900 or WFL_16595 or MetaCyc_GJE5_584_MONOMER

2. ATP:glycerone phosphotransferase (MNXR1537_i), EC 2.7.1.29
   H(+) + ADP + glycerone phosphate <=> ATP + glycerone  (intracellular)
   Genes: WFL_06290 or WFL_06295

3. glycerol:NAD+ 2-oxidoreductase (MNXR2755_i), EC 1.1.1.1, 1.1.1.14, 1.1.1.287, 1.1.1.6, 1.1.99.22
   H(+) + NADH(2-) + glycerone <=> NAD(+) + alditol  (intracellular)
   Genes: WFL_20985

4. ATP:glycerol 3-phosphotransferase (MNXR2771_i), EC 2.7.1.30
   H(+) + sn-glycerol 3-phosphate(2-) + ADP <=> ATP + alditol  (intracellular)
   Genes: WFL_20860 or MetaCyc_GJE5_4268_MONOMER

5. glycerol:NADP+ 2-oxidoreductase (glycerone-forming) (MNXR6857_i), EC 1.1.1.-, 1.1.1.156
   H(+) + glycerone + NADPH <=> NADP(+) + alditol  (intracellular)
   Genes: WFL_20985

6. sn-glycerol-3-phosphate phosphohydrolase (MNXR2452_i), EC 3.1.3.21
   H2O + sn-glycerol 3-phosphate(2-) <=> alditol + phosphate  (intracellular)
   Genes: WFL_20860

7. Digalactosyl-diacylglycerol galactohydrolase (MNXR36039_i), EC 3.2.1.22
   3-[alpha-D-galactosyl-(1->6)-beta-D-galactosyl]-1,2-diacyl-sn-glycerol + H2O <=> D-galactopyranose + 1,2-diacyl-3-beta-D-galactosyl-sn-glycerol  (intracellular)
   Genes: WFL_21790

8. acyl-CoA:1-acyl-sn-glycerol-3-phosphate 2-O-acyltransferase (MNXR7806_i), EC 2.3.1.51
   a 1,2-diacylglycerol-3-phosphate + CoA <=> 1-acyl-sn-glycerol 3-phosphate + acyl-CoA  (intracellular)
   Genes: WFL_16070 or MetaCyc_GJE5_3282_MONOMER

9. acyl-CoA:sn-glycerol-3-phosphate 1-O-acyltransferase (MNXR6027_i), EC 2.3.1.15
   CoA + 1-acyl-sn-glycerol 3-phosphate <=> acyl-CoA + sn-glycerol 3-phosphate(2-)  (intracellular)
   Genes: WFL_05850 or WFL_16250 or WFL_21430 or MetaCyc_GJE5_4394_MONOMER

10. Phosphatidylglycerol:membrane-derived-oligosaccharide-D-glucose glycerophosphotransferase (MNXR59776_i), EC 2.7.8.20
   Diglucosyl-diacylglycerol + sn-glycerol 3-phosphate(2-) <=> Glycerophosphoglycoglycerolipid + 1,2-diacyl-sn-glycerol  (intracellular)
   Genes: WFL_22990

11. ATP:1,2-diacylglycerol 3-phosphotransferase (MNXR1417_i), EC 2.7.1.107
   H(+) + a 1,2-diacylglycerol-3-phosphate + ADP <=> ATP + 1,2-diacyl-sn-glycerol  (intracellular)
   Genes: WFL_21435 or MetaCyc_GJE5_4395_MONOMER

12. 1,2-diacyl-sn-glycerol 3-phosphate phosphohydrolase (MNXR4097_i), EC 3.1.3.4, 3.1.3.81
   1,2-diacyl-sn-glycerol + phosphate <=> a 1,2-diacylglycerol-3-phosphate + H2O  (intracellular)
   Genes: WFL_21435